Cardiolipin Biosynthesis CL(8:0/18:0/20:0/20:0) (SMP0696558)

Organism: Rattus norvegicus
Category: Metabolite Pathway / Metabolic
Propagated by homology from SMP0239465

Description:
Cardiolipin (CL) is an important component of the inner mitochondrial membrane where it constitutes about 20% of the total lipid composition. It is essential for the optimal function of numerous enzymes that are involved in mitochondrial energy metabolism (Wikipedia). Cardiolipin biosynthesis occurs mainly in the mitochondria, but there also exists an alternative synthesis route for CDP-diacylglycerol that takes place in the endoplasmic reticulum. This second route may supplement this pathway. All membrane-localized enzymes are coloured dark green in the image. First, dihydroxyacetone phosphate (or glycerone phosphate) from glycolysis is used by the cytosolic enzyme glycerol-3-phosphate dehydrogenase [NAD(+)] to synthesize sn-glycerol 3-phosphate. Second, the mitochondrial outer membrane enzyme glycerol-3-phosphate acyltransferase esterifies an acyl-group to the sn-1 position of sn-glycerol 3-phosphate to form 1-acyl-sn-glycerol 3-phosphate (lysophosphatidic acid or LPA). Third, the enzyme 1-acyl-sn-glycerol-3-phosphate acyltransferase converts LPA into phosphatidic acid (PA or 1,2-diacyl-sn-glycerol 3-phosphate) by esterifying an acyl-group to the sn-2 position of the glycerol backbone. PA is then transferred to the inner mitochondrial membrane to continue cardiolipin synthesis. Fourth, magnesium-dependent phosphatidate cytidylyltransferase catalyzes the conversion of PA into CDP-diacylglycerol. Fifth, CDP-diacylglycerol--glycerol-3-phosphate 3-phosphatidyltransferase synthesizes phosphatidylglycerophosphate (PGP). Sixth, phosphatidylglycerophosphatase and protein-tyrosine phosphatase dephosphorylates PGP to form phosphatidylglycerol (PG). Last, cardiolipin synthase catalyzes the synthesis of cardiolipin by transferring a phosphatidyl group from a second CDP-diacylglycerol to PG. It requires a divalent metal cation cofactor.

References:
PMID 15057822, PMID 22673903, PMID 15489334, PMID 15632090